Terpenoid backbone biosynthesis in Fusobacterium nucleatum subsp animalis D11
Subsystem of AGORA2 Fusobacterium nucleatum subsp animalis D11, a genome-scale metabolic model of Fusobacterium nucleatum subsp animalis D11, version 2.01. It holds 13 reactions and 10 genes.

- Glyceraldehyde 3-phosphate + H+ + Pyruvate -> CO2 + 1-deoxy-D-xylulose 5-phosphate in the cytosol. 1-deoxy-D-xylulose 5-phosphate synthase (EC 4.1.3.37), encoded by 556264.3.1075.peg or 556264.3.1531.peg or 556264.3.1532.peg.
- 1-deoxy-D-xylulose 5-phosphate + H+ + NADPH <-> 2-C-methyl-D-erythritol 4-phosphate + NADP+ in the cytosol. 1-deoxy-D-xylulose reductoisomerase, reversible (EC 1.1.1.267), encoded by 556264.3.peg.1315.
- 2-C-methyl-D-erythritol 4-phosphate + CTP + H+ -> 4-(cytidine 5-diphospho)-2-C-methyl-D-erythritol + Diphosphate in the cytosol. 2-C-methyl-D-erythritol 4-phosphate cytidylyltransferase (EC 2.7.7.60), encoded by 556264.3.peg.1763.
- 4-(cytidine 5-diphospho)-2-C-methyl-D-erythritol + ATP -> 2-phospho-4-(cytidine 5-diphospho)-2-C-methyl-D-erythritol + ADP + H+ in the cytosol. 4-(cytidine 5-diphospho)-2-C-methyl-D-erythritol kinase (EC 2.7.1.148), encoded by 556264.3.peg.2253.
- 2-phospho-4-(cytidine 5-diphospho)-2-C-methyl-D-erythritol -> 2-C-methyl-D-erythritol 2,4-cyclodiphosphate + CMP in the cytosol. 2-C-methyl-D-erythritol 2,4-cyclodiphosphate synthase (EC 4.6.1.12), encoded by 556264.3.peg.1652.
- 2-C-methyl-D-erythritol 2,4-cyclodiphosphate + NADH -> 1-hydroxy-2-methyl-2-(E)-butenyl 4-diphosphate + H2O + NAD+ in the cytosol. 2C-methyl-D-erythritol 2,4 cyclodiphosphate dehydratase (EC 1.17.7.1), encoded by 556264.3.peg.310.
- 1-hydroxy-2-methyl-2-(E)-butenyl 4-diphosphate + H+ + NADH -> Dimethylallyl diphosphate + H2O + NAD+ in the cytosol. 1-hydroxy-2-methyl-2-(E)-butenyl 4-diphosphate reductase (dmpp) (EC 1.17.1.2), encoded by 556264.3.peg.1658.
- 1-hydroxy-2-methyl-2-(E)-butenyl 4-diphosphate + H+ + NADPH <-> Dimethylallyl diphosphate + H2O + NADP+ in the cytosol. 4-hydroxy-3-methylbut-2-enyl diphosphate reductase (NADP), reversible (EC 1.17.1.2), encoded by 556264.3.peg.1658.
- 1-hydroxy-2-methyl-2-(E)-butenyl 4-diphosphate + H+ + NADH -> H2O + Isopentenyl diphosphate + NAD+ in the cytosol. 1-hydroxy-2-methyl-2-(E)-butenyl 4-diphosphate reductase (ipdp) (EC 1.17.1.2), encoded by 556264.3.peg.1658.
- 2-trans,6-trans,10-trans-geranylgeranyl diphosphate(3-) + Isopentenyl diphosphate -> all-trans-Pentaprenyl diphosphate + Diphosphate in the cytosol. geranylgeranyltranstransferase (EC 2.5.1.81), encoded by 556264.3.peg.1701.
- Isopentenyl diphosphate + all-trans-Pentaprenyl diphosphate -> all-trans-Hexaprenyl diphosphate + Diphosphate in the cytosol. trans-pentaprenyltranstransferase (EC 2.5.1.90), encoded by 556264.3.peg.1701.
- all-trans-Hexaprenyl diphosphate + Isopentenyl diphosphate -> all-trans-Heptaprenyl diphosphate + Diphosphate in the cytosol. trans-hexaprenyltranstransferase (EC 2.5.1.30), encoded by 556264.3.peg.1701.
- 1-hydroxy-2-methyl-2-(E)-butenyl 4-diphosphate + H+ + NADPH -> H2O + Isopentenyl diphosphate + NADP+ in the cytosol. isopentenyl-diphosphateNAD(P)+ oxidoreductase (EC 1.17.1.2), encoded by 556264.3.peg.1658.